One subsystem of AGORA2 Streptococcus pneumoniae GA44128, a genome-scale metabolic model of Streptococcus pneumoniae GA44128, version 2.01: 3 reactions and 2 genes.

- Dimethylallyl diphosphate + Isopentenyl diphosphate => Geranyl diphosphate + Diphosphate in the cytosol. Dimethylallyltranstransferase (EC 2.5.1.1), encoded by unknown gene and CN71_RS09175 and unknown genes. Rhea 22411; KEGG R01658; MetaNetX MNXR97512.
- Geranyl diphosphate + Isopentenyl diphosphate => Farnesyl diphosphate + Diphosphate in the cytosol. Geranyltranstransferase (EC 2.5.1.10), encoded by unknown genes and CN71_RS09175. Rhea 19364; KEGG R02003; MetaNetX MNXR99634.
- Farnesyl diphosphate + Isopentenyl diphosphate => Diphosphate + trans,trans,cis-Geranylgeranyl diphosphate in the cytosol. Farnesyltranstransferase (Trans, Trans, Cis-Geranylgeranyl Diphosphate-Generating) (EC 2.5.1.-), encoded by CN71_RS04575. MetaNetX MNXR99666.

Subsystem: Cholesterol metabolism